# Polyketide sugar unit biosynthesis - Bacillus spizizenii TU-B-10
KEGG pathway bst00523
Organism: Bacillus spizizenii TU-B-10 (Prokaryotes > Bacteria > Bacilli > Bacillus)
Derived from the reference map by orthology, which does not show that the pathway is active here.
Class: Metabolism > Metabolism of terpenoids and polyketides

dTDP-L-Rha biosynthesis, Glc-1P => dTDP-L-Rha (module M00793, partly present):
1. D-Glucose 1-phosphate => dTDP-glucose. dTTP + D-Glucose 1-phosphate <=> Diphosphate + dTDP-glucose (R02328, EC 2.7.7.24). Catalysed by glucose-1-phosphate thymidylyltransferase: spsI (GYO_4171).
2. dTDP-glucose => dTDP-4-oxo-6-deoxy-D-glucose. dTDP-glucose <=> dTDP-4-oxo-6-deoxy-D-glucose + H2O (R06513, EC 4.2.1.46). Catalysed by dTDP-glucose 4,6-dehydratase: spsJ (GYO_4170).
3. dTDP-4-oxo-6-deoxy-D-glucose => dTDP-4-dehydro-beta-L-rhamnose. Reaction R06514. No gene is listed for this step.
4. dTDP-4-dehydro-beta-L-rhamnose => dTDP-L-rhamnose. Reaction R02777. No gene is listed for this step.
